Secondary transporters in an organism or community that the file does not name
Subsystem of SRR9205890.asm1 (Gibbons-Lab/2021_microbiome_course_data), a genome-scale metabolic model of an organism or community that the file does not name. It holds 6 reactions and 7 genes.
The model file names no subsystems; reactions are grouped by the subsystem or pathway that their identifiers have in BiGG, VMH, KEGG or MetaCyc, so a group may be only a fragment of its pathway.

- 4-aminobenzoate-glutamate [extracellular space] + H+ [extracellular space] → 4-aminobenzoate-glutamate [cytosol] + H+ [cytosol]. ABG4t2, encoded by k141_26_418 or k141_40_90.
- Calcium [cytosol] + Sodium [extracellular space] ⇌ Calcium [extracellular space] + Sodium [cytosol]. CAt6, encoded by k141_3_8.
- Beta D-Galactose [extracellular space] + H+ [extracellular space] → Beta D-Galactose [cytosol] + H+ [cytosol]. GALt2_3, no gene assigned.
- H+ [extracellular space] + Sodium [extracellular space] → H+ [cytosol] + Sodium [cytosol]. NAt6, encoded by k141_26_334 or k141_35_125.
- H+ [extracellular space] + D-Sorbitol [extracellular space] → H+ [cytosol] + D-Sorbitol [cytosol]. D sorbitol transport in via proton symport, encoded by k141_23_86.
- Sodium [extracellular space] + Phosphate [extracellular space] → Sodium [cytosol] + Phosphate [cytosol]. Major Facilitator(MFS) TCDB:2.A.1.14.6, encoded by k141_5_18.

Genes: k141_26_418, k141_40_90, k141_3_8, k141_26_334, k141_35_125, k141_23_86, k141_5_18